AAA028G02_SEED_model (joshamilton/Hamilton_acI_2017): Riboflavin metabolism
Organism: an organism or community that the file does not name
8 reactions and 5 genes.
The model file names no subsystems; reactions are grouped by the subsystem or pathway that their identifiers have in BiGG, VMH, KEGG or MetaCyc, so a group may be only a fragment of its pathway.

1. 5-amino-6-(5-phosphoribitylamino)uracil:NADP+ 1'-oxidoreductase, EC 1.1.1.193
   5-Amino-6--5-phosphoribitylaminouracil + NADP <-> H+ + 5-Amino-6--5-phosphoribosylaminouracil + NADPH  (cytosol_0)
   Genes: AAA028G02_CDS_2610

2. GTP 7,8-8,9-dihydrolase (pyrophosphate-forming), EC 3.5.4.25
   3 H2O + GTP -> 2,5-Diamino-6-(5'-phosphoribosylamino)-4-pyrimidineone + H+ + PPi + Formate  (cytosol_0)
   Genes: AAA028G02_CDS_2612

3. 2,5-Diamino-6-hydroxy-4-(5-phosphoribosylamino)-pyrimidine, EC 3.5.4.26
   2,5-Diamino-6-(5'-phosphoribosylamino)-4-pyrimidineone + H+ + H2O -> 5-Amino-6--5-phosphoribosylaminouracil + NH3  (cytosol_0)
   Genes: AAA028G02_CDS_2610 and AAA028G02_CDS_2610

4. 3,4-Dihydroxy-2-butanone 4-phosphate synthase, EC 4.1.99.12
   D-Ribulose5-phosphate -> H+ + 3-4-dihydroxy-2-butanone4-phosphate + Formate  (cytosol_0)
   Genes: AAA028G02_CDS_2612 and AAA028G02_CDS_2612

5. 6,7-Dimethyl-8-(1-D-ribityl)lumazine:6,7-dimethyl-8-(1-D-ribityl), EC 2.5.1.9
   4--1-D-Ribitylamino-5-aminouracil + 3-4-dihydroxy-2-butanone4-phosphate <-> 6-7-Dimethyl-8--1-D-ribityllumazine + H+ + 2 H2O + Phosphate  (cytosol_0)
   Genes: AAA028G02_CDS_2613

6. 6,7-Dimethyl-8-(1-D-ribityl)lumazine:6,7-dimethyl-8-(1-D-ribityl), EC 2.5.1.9
   2 6-7-Dimethyl-8--1-D-ribityllumazine -> 4--1-D-Ribitylamino-5-aminouracil + Riboflavin  (cytosol_0)
   Genes: AAA028G02_CDS_2611

7. ATP:riboflavin 5'-phosphotransferase, EC 2.7.1.26
   ATP + Riboflavin <-> FMN + ADP  (cytosol_0)
   Genes: AAA028G02_CDS_2092 and AAA028G02_CDS_2092

8. ATP:FMN adenylyltransferase, EC 2.7.7.2
   ATP + FMN -> FAD + PPi  (cytosol_0)
   Genes: AAA028G02_CDS_2092 and AAA028G02_CDS_2092